SRR9205708.asm1 (Gibbons-Lab/2021_microbiome_course_data): Cofactor and Prosthetic Group Metabolism
Organism: an organism or community that the file does not name
21 reactions and 25 genes.
The model file names no subsystems; reactions are grouped by the subsystem or pathway that their identifiers have in BiGG, VMH, KEGG or MetaCyc, so a group may be only a fragment of its pathway.

1. Alkaline phosphatase (Dihydroneopterin)
   2-Amino-4-hydroxy-6-(erythro-1,2,3-trihydroxypropyl)dihydropteridine triphosphate + 3 H2O -> Dihydroneopterin + 2 H+ + 3 Phosphate  (cytosol)
   Genes: k141_88_23

2. GTP cyclohydrolase II
   GTP + 3 H2O -> 2 5 Diamino 6 hydroxy 4 5 phosphoribosylamino pyrimidine + Formate + 2 H+ + Diphosphate  (cytosol)
   Genes: k141_94_6

3. ATP:GTP 3'-diphosphotransferase, EC 2.7.6.5
   ATP + GTP -> AMP + Guanosine 3'-diphosphate 5'-triphosphate + H+  (cytosol)
   Genes: k141_117_22

4. 6-hydroxymethyl-dihydropterin pyrophosphokinase
   6-hydroxymethyl dihydropterin + ATP -> 6-hydroxymethyl-dihydropterin pyrophosphate + AMP + H+  (cytosol)
   Genes: k141_52_2

5. Nicotinamide ribonucleotide phosphohydrolase
   H2O + NMN -> Phosphate + N Ribosylnicotinamide  (cytosol)
   Genes: k141_38_9

6. Purine-nucleoside phosphorylase
   Phosphate + N Ribosylnicotinamide <-> Nicotinamide + Alpha-D-Ribose 1-phosphate + H+  (cytosol)
   Genes: k141_34_166

7. Nucleotide phosphatase
   Nicotinate D-ribonucleoside + Phosphate <-> Nicotinate + Alpha-D-Ribose 1-phosphate + H+  (cytosol)
   Genes: k141_34_166

8. Pantothenate synthase
   Beta-Alanine + ATP + (R)-Pantoate -> AMP + (R)-Pantothenate + Diphosphate + H+  (cytosol)
   Genes: k141_155_147

9. Pantothenate kinase
   ATP + (R)-Pantothenate -> D-4'-Phosphopantothenate + ADP + H+  (cytosol)
   Genes: k141_155_90

10. Phosphopantothenate-cysteine ligase
   D-4'-Phosphopantothenate + CTP + L-Cysteine -> N-((R)-4-Phosphopantothenoyl)-L-cysteine + CMP + Diphosphate + H+  (cytosol)
   Genes: k141_80_34

11. Pyridoxal kinase
   ATP + Pyridoxal -> ADP + Pyridoxal 5'-phosphate + H+  (cytosol)
   Genes: k141_119_2

12. Riboflavin kinase
   ATP + Riboflavin C17H20N4O6 -> ADP + FMN C17H19N4O9P + H+  (cytosol)
   Genes: k141_49_20

13. FMN adenylyltransferase
   ATP + FMN C17H19N4O9P + H+ -> FAD + Diphosphate  (cytosol)
   Genes: k141_49_20

14. Riboflavin synthase
   4-(1-D-Ribitylamino)-5-aminouracil + 3,4-dihydroxy-2-butanone 4-phosphate -> 6,7-Dimethyl-8-(1-D-ribityl)lumazine + 2 H2O + Phosphate  (cytosol)
   Genes: k141_155_168

15. Staphyloferrin A Mediated Iron Acquisition
   Fe2+ + Staphyloferrin A <-> Iron bound extracellular staphyloferrin A  (extracellular space)
   Genes: k141_82_19

16. Staphyloferrin B Mediated Iron Acquisition
   Fe2+ + Staphyloferrin B <-> Iron bound extracellular staphyloferrin B  (extracellular space)
   Genes: k141_82_19

17. Superoxide dismutase
   2 Superoxide anion + 2 H+ -> Hydrogen peroxide + O2  (cytosol)
   Genes: k141_145_4

18. Hydrogen peroxide reductase (thioredoxin), EC 1.11.1.15, 1.11.1.16
   Hydrogen peroxide + Reduced thioredoxin -> 2 H2O + Oxidized thioredoxin  (cytosol)
   Genes: k141_117_53 or k141_16_39 or k141_32_39 or k141_69_30 or (k141_117_53 and k141_136_50) or (k141_117_53 and k141_69_30) or (k141_136_50 and k141_30_62) or (k141_16_39 and k141_69_30) or (k141_32_39 and k141_69_30) or (k141_117_53 and k141_69_30 and k141_69_31)

19. Glycine-cleavage complex
   GcvH N6-(lipoyl)lysine + Glycine + H+ -> CO2 + S-Aminomethyldihydrolipoylprotein (gcvH)  (cytosol)
   Genes: k141_161_23 and k141_49_30

20. Glycine cleavage complex
   S-Aminomethyldihydrolipoylprotein (gcvH) + 5,6,7,8-Tetrahydrofolate -> Dihydrolipolprotein (gcvH) + 5,10-Methylenetetrahydrofolate + Ammonium  (cytosol)
   Genes: k141_158_4 and k141_49_30

21. Glycine-cleavage complex
   Dihydrolipolprotein (gcvH) + NAD+ <-> GcvH N6-(lipoyl)lysine + H+ + NADH  (cytosol)
   Genes: k141_49_30 and k141_51_9